EMBL GEMs Butyrivibrio proteoclasticus P18: Fatty Acid Degradation
Organism: Butyrivibrio proteoclasticus P18
3 reactions and 3 genes.
The model file names no subsystems; reactions are grouped by the subsystem or pathway that their identifiers have in BiGG, VMH, KEGG or MetaCyc, so a group may be only a fragment of its pathway.

- Crotonoyl-CoA + H+ + NADH -> Butanoyl-CoA + NAD+ in the cytosol. Acyl-CoA dehydrogenase (butanoyl-CoA) (EC 1.3.99.2), encoded by WP_074889969.1.
- H+ + Trans-Hex-2-enoyl-CoA + NADH -> Hexanoyl-CoA (n-C6:0CoA) + NAD+ in the cytosol. Acyl-CoA dehydrogenase (hexanoyl-CoA) (EC 1.3.1.44), encoded by WP_074889969.1.
- ATP + CoA + Tetradecanoate (n-C14:0) -> AMP + Diphosphate + Tetradecanoyl-CoA (n-C14:0CoA) in the cytosol. Fatty acid  CoA ligase  tetradecanoate, encoded by WP_074887369.1 or WP_074891806.1.